Path2Models BMID000000140332: Aminobenzoate degradation
Organism: Rhodopseudomonas palustris (strain BisB5)
26 reactions and 58 genes.
The model assigns no subsystems; reactions are grouped by the KEGG pathway of their KEGG reaction, so a group may be only a fragment of its pathway. Arrows are two-way because the pipeline did not curate directions.

1. (S)-3-Hydroxybutanoyl-CoA hydro-lyase (MNXR1863_i), EC 4.2.1.-, 4.2.1.116, 4.2.1.17, 4.2.1.55
   H2O + crotonoyl-CoA(4-) <=> (S)-3-hydroxybutanoyl-CoA(4-)  (intracellular)
   Genes: RPD_0151 or RPD_0354 or RPD_0807 or RPD_1545 or RPD_1908 or RPD_3300 or RPD_4005 or MetaCyc_GHDC_45_MONOMER or MetaCyc_GHDC_277_MONOMER or MetaCyc_GHDC_365_MONOMER or MetaCyc_GHDC_1154_MONOMER or MetaCyc_GHDC_1571_MONOMER or MetaCyc_GHDC_1860_MONOMER or MetaCyc_GHDC_1936_MONOMER or MetaCyc_GHDC_2749_MONOMER or MetaCyc_GHDC_3662_MONOMER or MetaCyc_GHDC_3668_MONOMER or MetaCyc_GHDC_3871_MONOMER or MetaCyc_GHDC_3979_MONOMER or MetaCyc_GHDC_4369_MONOMER

2. R07833 (MNXR60528_i), EC 2.3.1.-
   CoA + 3-hydroxy-5- oxohexanoyl-CoA <=> acetyl-CoA(4-) + (S)-3-hydroxybutanoyl-CoA(4-)  (intracellular)
   Genes: RPD_3819

3. 2-pyrone-4,6-dicarboxylate lactonohydrolase (MNXR22516_i), EC 3.1.1.57
   H(+) + (1E)-4-oxobut-1-ene-1,2,4-tricarboxylate <=> 2-oxo-2H-pyran-4,6-dicarboxylate + H2O  (intracellular)
   Genes: RPD_0984 or MetaCyc_GHDC_1005_MONOMER

4. 2-hydroxy-2-hydropyrone-4,6-dicarboxylate:NAD+ 6-oxidoreductase (MNXR15621_i), EC 1.1.1.312, 1.2.1.45
   H(+) + NADH(2-) + 2-oxo-2H-pyran-4,6-dicarboxylate <=> 4-carboxy-2-hydroxymuconate semialdehyde hemiacetal + NAD(+)  (intracellular)
   Genes: RPD_0981

5. 4-carboxy-2-hydroxymuconate semialdehyde hemiacetal:NADP+ 2-oxidoreductase (MNXR15622_i), EC 1.1.1.312, 1.2.1.45
   H(+) + 2-oxo-2H-pyran-4,6-dicarboxylate + NADPH <=> 4-carboxy-2-hydroxymuconate semialdehyde hemiacetal + NADP(+)  (intracellular)
   Genes: RPD_0981 or MetaCyc_GHDC_1002_MONOMER

6. 2-Hydroxy-2-hydropyrone-4,6-dicarboxylate lyase (decyclizing) (MNXR59655_i), EC 5.5.1.1
   4-carboxy-2-hydroxymuconate semialdehyde hemiacetal <=> 4-Carboxy-2-hydroxymuconate semialdehyde  (intracellular)
   Genes: RPD_0981

7. Protocatechuate:oxygen 4,5-oxidoreductase (decyclizing) (MNXR56771_i), EC 1.13.11.8
   H(+) + 4-Carboxy-2-hydroxymuconate semialdehyde <=> 3,4-dihydroxybenzoate + dioxygen  (intracellular)
   Genes: RPD_0982 or RPD_0983 or MetaCyc_GHDC_1003_MONOMER or MetaCyc_GHDC_1004_MONOMER

8. R05265 (MNXR15996_i), EC 1.14.-.-
   3 H(+) + 2-hydroxy-4-nitrophenolate + dioxygen <=> nitrite + H2O + benzene-1,2,4-triol  (intracellular)
   Genes: RPD_0041 or RPD_0772 or RPD_1807 or RPD_3440

9. nitrobenzene 1,2-dioxygenase (MNXR17485_i), EC 1.14.-.-
   H(+) + dioxygen + nitrobenzene <=> nitrite + catechol  (intracellular)
   Genes: RPD_0041 or RPD_0772 or RPD_1807 or RPD_3440

10. Anthranilate,NADH:oxygen oxidoreductase (1,2-hydroxylating, deaminating, decarboxylating) (MNXR6101_i), EC 1.14.12.1
   3 H(+) + NADH(2-) + anthranilate + dioxygen <=> CO(2) + NH4(+) + catechol + NAD(+)  (intracellular)
   Genes: RPD_1802

11. Anthranilate,NADPH:oxygen oxidoreductase (1,2-hydroxylating, deaminating, decarboxylating) (MNXR5836_i), EC 1.14.12.1
   3 H(+) + anthranilate + dioxygen + NADPH <=> CO(2) + NH4(+) + catechol + NADP(+)  (intracellular)
   Genes: RPD_1802

12. aniline dioxygenase (MNXR17479_i), EC 1.14.-.-
   dioxygen + aniline <=> NH4(+) + catechol  (intracellular)
   Genes: RPD_0041 or RPD_0772 or RPD_1807 or RPD_3440

13. Acylamide aminohydrolase (MNXR9831_i), EC 3.5.1.13, 3.5.1.4, 3.5.5.1
   H2O + benzamide <=> NH4(+) + benzoate  (intracellular)
   Genes: RPD_1043 or RPD_1838 or RPD_2905 or RPD_3296 or RPD_3471 or RPD_4286 or RPD_4294

14. benzoate:CoA ligase (AMP-forming) (MNXR9744_i), EC 6.2.1.25
   diphosphate(3-) + AMP + benzoyl-CoA <=> CoA + benzoate + ATP  (intracellular)
   Genes: RPD_0878 or RPD_1526 or RPD_1534 or MetaCyc_GHDC_898_MONOMER or MetaCyc_GHDC_1552_MONOMER or MetaCyc_GHDC_1560_MONOMER

15. Benzoyl phosphate phosphohydrolase (MNXR59251_i), EC 3.6.1.7
   H2O + Benzoyl phosphate <=> 2 H(+) + benzoate + phosphate  (intracellular)
   Genes: RPD_3091

16. benzoylformate carboxy-lyase (benzaldehyde-forming) (MNXR7078_i), EC 4.1.1.7
   H(+) + phenylglyoxylate <=> CO(2) + benzaldehyde  (intracellular)
   Genes: RPD_3699 or MetaCyc_GHDC_3761_MONOMER

17. 4-Hydroxybenzoylformate carboxy-lyase (MNXR15111_i), EC 4.1.1.7
   H(+) + 4-hydroxyphenylglyoxylate <=> CO(2) + 4-hydroxybenzaldehyde  (intracellular)
   Genes: RPD_3699 or MetaCyc_GHDC_3761_MONOMER

18. Parathion,reduced-flavoprotein:oxygen oxidoreductase (MNXR59817_i), EC 1.14.14.1
   H2O + an oxidized flavoprotein + paraoxon + sulfur <=> a reduced flavoprotein + parathion + dioxygen  (intracellular)
   Genes: RPD_1820

19. R07697 (MNXR17476_i), EC 1.14.-.-
   boric acid + phenol <=> phenylboronic acid + dioxygen  (intracellular)
   Genes: RPD_0041 or RPD_0772 or RPD_1807 or RPD_3440

20. 3-O-Methylgallate:oxygen 4,5-oxidoreductase (decyclizing) (MNXR15623_i), EC 1.13.11.-, 1.13.11.8
   H(+) + 2-oxo-2H-pyran-4,6-dicarboxylate + methanol <=> 3-O-methylgallate + dioxygen  (intracellular)
   Genes: RPD_0982 or RPD_0983

21. 3-O-methylgallate:oxygen 3,4-oxidoreductase (decyclizing) (MNXR18741_i), EC 1.13.11.-, 1.13.11.8
   H(+) + 4-carboxy-2-hydroxy-6-methoxy-6-oxohexa-2,4-dienoate <=> 3-O-methylgallate + dioxygen  (intracellular)
   Genes: RPD_0982 or RPD_0983

22. Gallate:oxygen 4,5-oxidoreductase (decyclizing) (MNXR18942_i), EC 1.13.11.57, 1.13.11.8
   2 H(+) + (1E)-4-oxobut-1-ene-1,2,4-tricarboxylate <=> dioxygen + gallate  (intracellular)
   Genes: RPD_0982 or RPD_0983

23. 4-Hydroxybenzoate:CoA ligase (AMP-forming) (MNXR8588_i), EC 6.2.1.27
   diphosphate(3-) + AMP + 4-hydroxybenzoyl-CoA(4-) <=> CoA + 4-hydroxybenzoate + ATP  (intracellular)
   Genes: RPD_0878 or RPD_1526

24. benzoyl-CoA:acceptor oxidoreductase (MNXR56609_i), EC 1.3.7.9
   2 H(+) + reduced ferredoxin + 4-hydroxybenzoyl-CoA(4-) <=> oxidized ferredoxin + H2O + benzoyl-CoA  (intracellular)
   Genes: RPD_1523 or RPD_1524 or RPD_1525

25. 4-Nitrophenyl phosphate phosphohydrolase (MNXR6332_i), EC 3.1.3.1, 3.1.3.2, 3.1.3.41
   H2O + 4-nitrophenyl phosphate <=> H(+) + 4-nitrophenolate + phosphate  (intracellular)
   Genes: RPD_0714 or RPD_4228

26. benzamide hydro-lyase (MNXR10761_i), EC 4.2.1.84
   H2O + benzonitrile <=> benzamide  (intracellular)
   Genes: RPD_2746 or RPD_2747